Lactobacillus agilis strain UMNLA3 (Tjmoutinho/Lactobacillus), a genome-scale metabolic model of Ligilactobacillus agilis: subsystems with one or two reactions
The model file names no subsystems; reactions are grouped by the subsystem or pathway that their identifiers have in BiGG, VMH, KEGG or MetaCyc, so a group may be only a fragment of its pathway.

Limonene and pinene degradation
1. trans-2-Methyl-5-isopropylhexa-2,5-dienal dehydrogenase, EC 1.2.1.-
   H2O + NAD + trans-2-Methyl-5-isopropylhexa-2,5-dienal <-> NADH + 2 H+ + trans-2-Methyl-5-isopropylhexa-2,5-dienoic acid  (cytosol)
   Genes: 1601_._17_._peg_._1825
2. cis-2-Methyl-5-isopropylhexa-2,5-dienal dehydrogenase, EC 1.2.1.-
   H2O + NAD + cis-2-Methyl-5-isopropylhexa-2,5-dienal <-> NADH + 2 H+ + cis-2-Methyl-5-isopropylhexa-2,5-dienoic acid  (cytosol)
   Genes: 1601_._17_._peg_._1825

S-adenosyl-L-methionine cycle I
1. S-ribosylhomocysteine lyase, EC 4.4.1.21
   S-Ribosylhomocysteine -> Homocysteine + 4-5-dihydroxy-2-3-pentanedione  (cytosol)
   Genes: 1601_._17_._peg_._1559 or 1601_._17_._peg_._341

superpathway of purines degradation in plants
1. Guanosine aminohydrolase, EC 3.5.4.15
   H2O + H+ + Guanosine <-> NH3 + Xanthosine  (cytosol)
   Genes: 1601_._17_._peg_._2091

glycerol-3-phosphate to cytochrome bo oxidase electron transfer
1. sn-glycerol 3-phosphate:ubiquinone-8 oxidoreductase, EC 1.1.5.3, 1.1.99.5
   Glycerol-3-phosphate + Ubiquinone-8 -> Glycerone-phosphate + Ubiquinol-8  (cytosol)
   Genes: 1601_._17_._peg_._1192
2. anaerobic glycerol-3-phosphate dehydrogenase, EC 1.1.5.3, 1.1.99.5
   Glycerol-3-phosphate + 2-Demethylmenaquinone 8 <-> Glycerone-phosphate + 2-Demethylmenaquinol 8  (cytosol)
   Genes: 1601_._17_._peg_._1192

(aminomethyl)phosphonate degradation
1. diphosphate phosphohydrolase, EC 3.6.1.1
   H2O + PPi -> 2 Phosphate + H+  (cytosol)
   Genes: 1601_._17_._peg_._2082

beta-Alanine metabolism
1. N-Acetyl-beta-alanine amidohydrolase, EC 3.5.1.21
   H2O + N-Acetyl-beta-alanine <-> Acetate + beta-Alanine  (cytosol)
   Genes: 1601_._17_._peg_._2186
2. beta-alanyl-CoA ammonia-lyase (acryloyl-CoA-forming), EC 4.3.1.6
   beta-Alanyl-CoA <-> NH3 + Acrylyl-CoA  (cytosol)
   Genes: 1601_._17_._peg_._1443

Phosphonate and phosphinate metabolism
1. CTP:ethanolamine-phosphate cytidylyltransferase, EC 2.7.7.14
   CTP + Ciliatine <-> PPi + H+ + CMPciliatine  (cytosol)
   Genes: 1601_._17_._peg_._1764

Inositol phosphate metabolism
1. 1D-myo-Inositol 1-phosphate phosphohydrolase, EC 3.1.3.25
   H2O + Inositol 1-phosphate -> Phosphate + L-Inositol  (cytosol)
   Genes: 1601_._17_._peg_._958
2. 1D-myo-Inositol 4-phosphate phosphohydrolase, EC 3.1.3.25
   H2O + Inositol 4-phosphate -> Phosphate + L-Inositol  (cytosol)
   Genes: 1601_._17_._peg_._958

pyruvate fermentation to opines
1. N-(D-1-carboxyethyl)-beta-alanine:NAD+ oxidoreductase (beta-alanine-forming), EC 1.5.1.26
   H2O + NAD + beta-Alanopine <-> NADH + Pyruvate + H+ + beta-Alanine  (cytosol)
   Genes: 1601_._17_._peg_._1259

Phenylalanine metabolism
1. acetaldehyde:NAD+ oxidoreductase (CoA-acetylating), EC 1.2.1.10
   NAD + CoA + Acetaldehyde <-> NADH + Acetyl-CoA + H+  (cytosol)
   Genes: 1601_._17_._peg_._2113
2. L-Phenylalanine:2-oxoglutarate aminotransferase, EC 2.6.1.1, 2.6.1.5, 2.6.1.57
   2-Oxoglutarate + L-Phenylalanine <-> L-Glutamate + Phenylpyruvate  (cytosol)
   Genes: 1601_._17_._peg_._2095 or 1601_._17_._peg_._2093

Fatty Acid Degradation
1. Acetyl-CoA:acetyl-CoA C-acetyltransferase, EC 2.3.1.9
   2 Acetyl-CoA <-> CoA + Acetoacetyl-CoA  (cytosol)
   Genes: 1601_._17_._peg_._1359 or 1601_._17_._peg_._1359
2. primary_alcohol:NAD+ oxidoreductase, EC 1.1.1.1, 1.1.1.71
   NAD + 1-Alcohol <-> NADH + H+ + RCHO  (cytosol)
   Genes: 1601_._17_._peg_._1727 or 1601_._17_._peg_._2113 or 1601_._17_._peg_._512

L-proline biosynthesis II (from arginine)
1. L-Citrulline N5-carbamoyldihydrolase, EC 3.5.1.20
   H2O + 2 H+ + Citrulline <-> CO2 + NH3 + Ornithine  (cytosol)
   Genes: 1601_._17_._peg_._1956 or 1601_._17_._peg_._360

poly(ribitol phosphate) wall teichoic acid biosynthesis I (B. subtilis)
1. UDP-N-acetyl-D-mannosamine:N-acetyl-beta-D-glucosaminyldiphosphoundecaprenol beta-1,4-N-acetylmannosaminyltransferase, EC 2.4.1.187
   UDP-N-acetyl-D-mannosamine + Undecaprenyl diphospho N-acetyl-glucosamine <-> UDP + N-Acetyl-beta-D-mannosaminyl-1,4-N-acetyl-D- glucosaminyldiphosphoundecaprenol  (cytosol)
   Genes: 1601_._17_._peg_._2184

Steroid biosynthesis
1. rxn07312, EC 2.1.1.41
   S-Adenosyl-L-methionine + Cycloartenol <-> S-Adenosyl-homocysteine + H+ + 24-Methylenecycloartanol  (cytosol)
   Genes: 1601_._17_._peg_._1258
2. S-Adenosyl-L-methionine:zymosterol C-methyltransferase, EC 2.1.1.41
   S-Adenosyl-L-methionine + Zymosterol <-> S-Adenosyl-homocysteine + H+ + Fecosterol  (cytosol)
   Genes: 1601_._17_._peg_._1258

fructan biosynthesis
1. sucrose:sucrose 1'-beta-D-fructosyltransferase, EC 2.4.1.99
   2 Sucrose <-> D-Glucose + 1F-beta-D-Fructosylsucrose  (cytosol)
   Genes: 1601_._17_._peg_._1333

glycerol degradation I
1. glycerol transport in/out via diffusion reversible
   Glycerol [cytosol] <-> Glycerol [extracellular]
   Genes: 1601_._17_._peg_._1193 or 1601_._17_._peg_._268 or 1601_._17_._peg_._274

citrate lyase activation
1. ATP:3'-dephospho-CoA 5-triphosphoribosyltransferase, EC 2.4.2.52, 2.7.8.25
   ATP + Dephospho-CoA <-> Adenine + 2'-(5''-triphosphoribosyl)-3'-dephospho-CoA  (cytosol)
   Genes: 1601_._17_._peg_._71

Butirosin and neomycin biosynthesis
1. FMNH2:NAD+ oxidoreductase, EC 1.5.1.-, 1.5.1.29, 1.5.1.39
   NADH + FMN + 2 H+ -> NAD + FMNH2  (cytosol)
   Genes: 1601_._17_._peg_._1721

Clavulanic acid biosynthesis
1. rxn03762, EC 2.5.1.66
   L-Arginine + Glyceraldehyde3-phosphate <-> Phosphate + H+ + L-N2-(2-Carboxyethyl)arginine  (cytosol)
   Genes: 1601_._17_._peg_._1884 or 1601_._17_._peg_._975

Riboflavin metabolism
1. ATP:riboflavin 5'-phosphotransferase, EC 2.7.1.26
   ATP + Riboflavin <-> ADP + FMN + H+  (cytosol)
   Genes: 1601_._17_._peg_._2148 and 1601_._17_._peg_._2148
2. ATP:FMN adenylyltransferase, EC 2.7.7.2
   ATP + FMN -> PPi + FAD  (cytosol)
   Genes: 1601_._17_._peg_._2148 and 1601_._17_._peg_._2148

Synthesis and degradation of ketone bodies
1. acetyl-CoA:acetoacetyl-CoA C-acetyltransferase (thioester-hydrolysing, carboxymethyl-forming), EC 2.3.3.10, 4.1.3.5
   H2O + Acetyl-CoA + Acetoacetyl-CoA -> CoA + H+ + HMG-CoA  (cytosol)
   Genes: 1601_._17_._peg_._1821

Ether lipid metabolism
1. rxn07261, EC 2.7.8.1
   CMP + 2 H+ + Plasmenylethanolamine <-> CDPethanolamine + 1-Alkenyl-2-acylglycerol  (cytosol)
   Genes: 1601_._17_._peg_._931
2. CDPethanolamine:1-alkyl-2-acylglycerol ethanolaminephosphotransferase, EC 2.7.8.1
   CDPethanolamine + 1-Alkyl-2-acylglycerol <-> CMP + 2 H+ + 1-Alkyl-2-acylglycerophosphoethanolamine  (cytosol)
   Genes: 1601_._17_._peg_._931

Lipoic acid metabolism
1. ATP:lipoate adenylyltransferase, EC 2.7.7.63
   ATP + Lipoate <-> PPi + Lipoyl-AMP  (cytosol)
   Genes: 1601_._17_._peg_._1041

succinoglycan biosynthesis
1. UDP galactose:undecaprenyl-phosphate galactose phosphotransferase, EC 2.7.8.6
   UDP-galactose + Undecaprenylphosphate <-> UMP + alpha-D-Galactosyl-diphosphoundecaprenol  (cytosol)
   Genes: 1601_._17_._peg_._153

Polycyclic aromatic hydrocarbon degradation
1. rxn03921, EC 1.2.1.-
   H2O + NAD + 1-Hydroxy-2-naphthaldehyde <-> NADH + 2 H+ + 1-Hydroxy-2-naphthoate  (cytosol)
   Genes: 1601_._17_._peg_._1825
2. 2-formylbenzoate:NAD+ oxidoreductase, EC 1.2.1.78
   H2O + NAD + o-Formylbenzoic acid <-> NADH + 2 H+ + Phthalate  (cytosol)
   Genes: 1601_._17_._peg_._1825

Lysine degradation
1. 6-Amino-2-oxohexanoate cyclation
   2-Oxo-6-aminocaproate -> H2O + H+ + delta1-Piperideine-2-carboxylate  (cytosol)
2. N2-(D-1-carboxylethyl)-L-lysine:NADP+ oxidoreductase (L-lysine-forming), EC 1.5.1.16
   H2O + NADP + Lysopine <-> NADPH + Pyruvate + L-Lysine + H+  (cytosol)
   Genes: 1601_._17_._peg_._2187

Flavone and flavonol biosynthesis
1. S-Adenosyl-L-methionine:5,7,4'-trihydroxyflavone 4'-O-methyltransferase, EC 2.1.1.75
   S-Adenosyl-L-methionine + Apigenin <-> S-Adenosyl-homocysteine + H+ + Acacetin  (cytosol)
   Genes: 1601_._17_._peg_._1066

rubber biosynthesis
1. Farnesyl diphosphate:Isopentenyl diphosphate farnesyl cistransferase, EC 2.5.1.-
   Isopentenyldiphosphate + Farnesyldiphosphate -> PPi + H+ + trans,trans,cis-Geranylgeranyl diphosphate  (cytosol)
   Genes: 1601_._17_._peg_._226

Nitrogen metabolism
1. nitrite:NADP+ oxidoreductase, EC 1.7.1.2, 1.7.1.3
   H2O + NADP + Nitrite <-> NADPH + H+ + Nitrate  (cytosol)
   Genes: 1601_._17_._peg_._1636

sophoraflavanone G biosynthesis
1. dimethylallyl-diphosphate:leachianone-G 2''-dimethylallyltransferase, EC 2.5.1.71
   DMAPP + Leachianone G <-> PPi + H+ + Sophoraflavanone G  (cytosol)
   Genes: 1601_._17_._peg_._814

glycerol degradation V
1. Phosphoenolpyruvate:glycerone phosphotransferase, EC 2.7.1.121
   Phosphoenolpyruvate + Glycerone <-> Pyruvate + Glycerone-phosphate  (cytosol)
   Genes: 1601_._17_._peg_._1408 or 1601_._17_._peg_._1408 or 1601_._17_._peg_._1407 or 1601_._17_._peg_._1406

heterolactic fermentation
1. rxn11040, EC 1.1.1.343, 1.1.1.44
   NAD + 6-Phospho-D-gluconate <-> NADH + CO2 + D-Ribulose5-phosphate  (cytosol)
   Genes: 1601_._17_._peg_._1816

Tryptophan metabolism
1. rxn03366, EC 1.2.1.-
   H2O + NADP + 5-(2'-Formylethyl)-4,6-dihydroxypicolinate <-> NADPH + 2 H+ + 5-(2'-Carboxyethyl)-4,6-dihydroxypicolinate  (cytosol)
   Genes: 1601_._17_._peg_._1825
2. rxn03365, EC 1.2.1.-
   H2O + NAD + 5-(2'-Formylethyl)-4,6-dihydroxypicolinate <-> NADH + 2 H+ + 5-(2'-Carboxyethyl)-4,6-dihydroxypicolinate  (cytosol)
   Genes: 1601_._17_._peg_._1825

ATP biosynthesis
1. F(1)-ATPase, EC 3.6.3.14, 7.1.2.2
   ADP [cytosol] + Phosphate [cytosol] + 4 H+ [extracellular] <-> H2O [cytosol] + ATP [cytosol] + 3 H+ [cytosol]
   Genes: 1601_._17_._peg_._75 and 1601_._17_._peg_._76 and 1601_._17_._peg_._77 and 1601_._17_._peg_._78 and 1601_._17_._peg_._79

Lipopolysaccharide biosynthesis
1. CTP:3-deoxy-D-manno-octulosonate cytidylyltransferase, EC 2.7.7.38
   CTP + KDO -> PPi + H+ + CMP-KDO  (cytosol)
   Genes: 1601_._17_._peg_._227

superpathway of methylglyoxal degradation
1. D-lactate dehydrogenase, EC 1.1.-.-, 1.1.2.4, 1.1.5.-
   D-Lactate + Ubiquinone-8 -> Pyruvate + Ubiquinol-8  (cytosol)
   Genes: 1601_._17_._peg_._1847 or 1601_._17_._peg_._806

aerobic respiration I (cytochrome c)
1. dihydronicotinamide adenine dinucleotide-coenzyme Q reductase, EC 1.6.5.2, 1.6.5.3, 1.6.5.9
   NADH + H+ + Ubiquinone-8 -> NAD + Ubiquinol-8  (cytosol)
   Genes: 1601_._17_._peg_._1187 or 1601_._17_._peg_._1587 or 1601_._17_._peg_._585

dibenzothiophene desulfurization
1. 2'-hydroxybiphenyl-2-sulfinate sulfohydrolase, EC 3.13.1.3
   H2O + 2'-Hydroxybiphenyl-2-sulfinate <-> Sulfite + 2-Biphenylol  (cytosol)
   Genes: 1601_._17_._peg_._486

lactose degradation II
1. 3-Ketolactose galactohydrolase, EC 3.2.1.23
   H2O + 3-Ketolactose <-> beta-D-Glucose + 3-Keto-beta-D-galactose  (cytosol)
   Genes: 1601_._17_._peg_._1928

Carotenoid biosynthesis
1. violaxanthin-neoxanthin isomerase (epoxide-opening), EC 5.3.99.9
   Violaxanthin <-> Neoxanthin  (cytosol)
   Genes: 1601_._17_._peg_._2128 or 1601_._17_._peg_._252 or 1601_._17_._peg_._263 or 1601_._17_._peg_._50 or 1601_._17_._peg_._60
2. violaxanthin-neoxanthin isomerase (epoxide-opening), EC 5.3.99.9
   9'-cis-Neoxanthin <-> 9-cis-Violaxanthin  (cytosol)
   Genes: 1601_._17_._peg_._2128 or 1601_._17_._peg_._252 or 1601_._17_._peg_._263 or 1601_._17_._peg_._50 or 1601_._17_._peg_._60

Cyanoamino acid metabolism
1. (Z)-phenylacetaldehyde-oxime hydro-lyase, EC 4.99.1.7
   (Z)-Phenylacetaldehyde oxime <-> H2O + Benzyl cyanide  (cytosol)
   Genes: 1601_._17_._peg_._413

Metabolism of xenobiotics by cytochrome P450
1. Trichloroethanol:NAD+ oxidoreductase, EC 1.1.1.1
   NADH + H+ + Chloral hydrate <-> H2O + NAD + Trichloroethanol  (cytosol)
   Genes: 1601_._17_._peg_._1727 or 1601_._17_._peg_._2113 or 1601_._17_._peg_._512

Glycosphingolipid biosynthesis - ganglio series
1. CMP-N-acetylneuraminate:alpha-N-acetylneuraminyl-2,3-beta-D-galactoside alpha-2,8-N-acetylneuraminyltransferase, EC 2.4.99.8
   CMP-N-acetylneuraminate + GM3 <-> CMP + H+ + GD3  (cytosol)
   Genes: 1601_._17_._peg_._1837
2. D-Galactosyl-N-acetyl-D-galactosaminyl-(N-acetylneuraminyl)-D- galactosyl-D-glucosylceramide galactohydrolase, EC 3.2.1.23
   H2O + GM1 <-> Galactose + GM2  (cytosol)
   Genes: 1601_._17_._peg_._1928

Benzoate degradation
1. 4-Carboxymuconolactone carboxy-lyase, EC 4.1.1.44
   H+ + 4-Carboxymuconolactone -> CO2 + 3-oxoadipate-enol-lactone  (cytosol)
   Genes: 1601_._17_._peg_._1033
2. 4-hydroxybenzoate,NADH:oxygen oxidoreductase (1-hydroxylating, decarboxylating), EC 1.14.13.64
   H2O + NAD + CO2 + Quinol -> NADH + O2 + 2 H+ + 4-Hydroxybenzoate  (cytosol)

L-methionine salvage from L-homocysteine
1. S-methylmethionine homocysteine transmethylase, EC 2.1.1.10
   Homocysteine + S-Methyl-L-methionine <-> 2 L-Methionine + H+  (cytosol)
   Genes: 1601_._17_._peg_._1510

L-lysine biosynthesis V
1. rxn04658, EC 1.2.1.-
   NADPH + H+ + N2-Acetyl-L-aminoadipyl-delta-phosphate -> NADP + Phosphate + N2-Acetyl-L-aminoadipate semialdehyde  (cytosol)
   Genes: 1601_._17_._peg_._1825

Sesquiterpenoid and triterpenoid biosynthesis
1. (2E,6E)-farnesyl-diphosphate lyase [(3E,6E)-alpha-farnesene-forming], EC 4.2.3.46
   Farnesyldiphosphate <-> PPi + H+ + alpha-Farnesene  (cytosol)
   Genes: 1601_._17_._peg_._2240

Drug metabolism - other enzymes
1. 5-fluorouridine monophosphate:diphosphate phospho-alpha-D-ribosyl-transferase, EC 2.4.2.10
   PRPP + 5-FU <-> PPi + 5-Fluorouridine monophosphate  (cytosol)
   Genes: 1601_._17_._peg_._399
2. 5'-deoxy-5-fluorocytidine aminohydrolase, EC 3.5.4.5
   H2O + H+ + 5'-Deoxy-5-fluorocytidine <-> NH3 + Doxifluridine  (cytosol)
   Genes: 1601_._17_._peg_._1834

C5-Branched dibasic acid metabolism
1. methyloxaloacetate carboxy-lyase (2-oxobutanoate-forming), EC 4.1.1.3
   CO2 + 2-Oxobutyrate <-> H+ + Methyloxaloacetate  (cytosol)
   Genes: 1601_._17_._peg_._631

Tyrosine metabolism
1. 3,4-Dihydroxyphenylethyleneglycol:NAD+ oxidoreductase, EC 1.1.1.1
   NAD + 3,4-Dihydroxyphenylethyleneglycol <-> NADH + H+ + 3,4-Dihydroxymandelaldehyde  (cytosol)
   Genes: 1601_._17_._peg_._1727 or 1601_._17_._peg_._2113 or 1601_._17_._peg_._512

sedoheptulose bisphosphate bypass
1. ATP:Sedoheptulose 7-phosphate 1-phosphotransferase, EC 2.7.1.11
   ATP + Sedoheptulose7-phosphate <-> ADP + H+ + Sedoheptulose 1,7-bisphosphate  (cytosol)
   Genes: 1601_._17_._peg_._1290 or (1601_._17_._peg_._1016 or 1601_._17_._peg_._97)

Polyketide sugar unit biosynthesis
1. dTDP-4-amino-4,6-dideoxy-D-glucose ammonia-lyase(dTDP-3-oxo-4,6-dideoxy-D-glucose-forming), EC 4.3.1.-
   dTDP-4-amino-4,6-dideoxy-D-glucose <-> NH3 + dTDP-3-oxo-4,6-dideoxy-D-glucose  (cytosol)
   Genes: 1601_._17_._peg_._2162

pentose phosphate pathway (oxidative branch) I
1. D-glucose-6-phosphate:NADP+ 1-oxidoreductase, EC 1.1.1.363, 1.1.1.49
   NADP + D-glucose-6-phosphate <-> NADPH + H+ + 6-phospho-D-glucono-1-5-lactone  (cytosol)
   Genes: 1601_._17_._peg_._1902

2'-deoxymugineic acid phytosiderophore biosynthesis
1. S-adenosyl-L-methionine:S-adenosyl-L-methionine 3-amino-3-carboxypropyltransferase, EC 2.5.1.43
   3 S-Adenosyl-L-methionine <-> 4 H+ + 3 5-Methylthioadenosine + Nicotianamine  (cytosol)
   Genes: 1601_._17_._peg_._749

superpathway of pentose and pentitol degradation
1. D-Arabinonate hydro-lyase, EC 4.2.1.5
   D-Arabinonate <-> H2O + 2-Dehydro-3-deoxy-D-xylonate  (cytosol)
   Genes: 1601_._17_._peg_._1178

enterobacterial common antigen biosynthesis
1. UDP-N-acetyl-D-glucosamine:undecaprenyl-phosphate N-acetyl-D-glucosamine phosphotransferase, EC 2.7.8.33
   UDP-N-acetylglucosamine + Undecaprenylphosphate -> UMP + Undecaprenyl diphospho N-acetyl-glucosamine  (cytosol)

superpathway of chorismate metabolism
1. 1,4-dihydroxy-2-naphthoate octaprenyltransferase, EC 2.5.1.74
   1-4-Dihydroxy-2-naphthoate + Farnesylfarnesylgeraniol -> CO2 + PPi + 2-Demethylmenaquinol 8  (cytosol)
2. S-adenosylmethione:2-demthylmenaquinole methyltransferase (menaquinone 8), EC 2.1.1.163
   S-Adenosyl-L-methionine + 2-Demethylmenaquinol 8 -> S-Adenosyl-homocysteine + H+ + Menaquinol 8  (cytosol)

L-isoleucine degradation I
1. (S)-3-methyl-2-oxopentanoate:NAD+ 2-oxidoreductase (CoA-methylbutanoylating), EC 1.2.1.-, 1.2.1.25
   NAD + CoA + 3MOP -> NADH + CO2 + 2-Methylbutyryl-CoA  (cytosol)

L-leucine degradation I
1. 4-methyl-2-oxopentanoate:NAD+ oxidoreductase (CoA-mehtylpropanoylating), EC 1.2.1.25
   NAD + CoA + 4MOP -> NADH + CO2 + Isovaleryl-CoA  (cytosol)